Pathway: Carbon metabolism - Delftia sp. UGAL515B_04
KEGG pathway delu01200
Organism: Delftia sp. UGAL515B_04 (Prokaryotes > Bacteria > Betaproteobacteria > Delftia)
Genes are placed on KEGG's reference pathway by orthology. The organism may not use every step.
Only part of this genome's gene assignments is listed here.
Class: Pathway map

Cysteine biosynthesis, serine => cysteine (module M00021, complete in this genome):
Step 1: L-Serine => O-Acetyl-L-serine. L-Serine + Acetyl-CoA <=> O-Acetyl-L-serine + CoA (R00586, EC 2.3.1.30). Catalysed by serine O-acetyltransferase: cysE (OK021_27055).
Step 2: O-Acetyl-L-serine + Hydrogen sulfide => L-Cysteine. O-Acetyl-L-serine + Hydrogen sulfide <=> L-Cysteine + Acetate (R00897, EC 2.5.1.47). Catalysed by cysteine synthase: cysK (OK021_00970).

Citrate cycle, first carbon oxidation, oxaloacetate => 2-oxoglutarate (module M00010, complete in this genome):
Step 1: Oxaloacetate + Acetyl-CoA <=> Citrate. Citrate + CoA <=> Acetyl-CoA + H2O + Oxaloacetate (R00351, EC 2.3.3.5). Catalysed by 2-methylcitrate synthase: prpC (OK021_09940).
Step 2: Citrate => Isocitrate. Citrate <=> cis-Aconitate + H2O (R01325, EC 4.2.1.3). Catalysed by aconitate hydratase 2 / 2-methylisocitrate dehydratase: acnB (OK021_26380). Then: Isocitrate <=> cis-Aconitate + H2O (R01900, EC 4.2.1.3). Catalysed by aconitate hydratase 2 / 2-methylisocitrate dehydratase: acnB. Alternatively: Citrate <=> Isocitrate (R01324, EC 4.2.1.3). Catalysed by aconitate hydratase 2 / 2-methylisocitrate dehydratase: acnB.
Step 3: Isocitrate => 2-Oxoglutarate. Reaction R01899 then R00268 or R00267 or R00709.

Glycolysis, core module involving three-carbon compounds (module M00002, partly present):
Step 1: Glycerone phosphate <=> D-Glyceraldehyde 3-phosphate. D-Glyceraldehyde 3-phosphate <=> Glycerone phosphate (R01015, EC 5.3.1.1). Catalysed by triosephosphate isomerase (TIM): tpiA (OK021_13495).
Step 2: D-Glyceraldehyde 3-phosphate <=> 3-Phospho-D-glyceroyl phosphate. D-Glyceraldehyde 3-phosphate + Orthophosphate + NAD+ <=> 3-Phospho-D-glyceroyl phosphate + NADH + H+ (R01061, EC 1.2.1.12). Catalysed by glyceraldehyde 3-phosphate dehydrogenase (phosphorylating): gap (OK021_03810).
Step 3: 3-Phospho-D-glyceroyl phosphate <=> 3-Phospho-D-glycerate. Reaction R01512.
Step 4: 3-Phospho-D-glycerate <=> 2-Phospho-D-glycerate. 2-Phospho-D-glycerate <=> 3-Phospho-D-glycerate (R01518, EC 5.4.2.11). Catalysed by 2,3-bisphosphoglycerate-dependent phosphoglycerate mutase: gpmA (OK021_29805).
Step 5: 2-Phospho-D-glycerate <=> Phosphoenolpyruvate. Reaction R00658.
Step 6: Phosphoenolpyruvate => Pyruvate. ATP + Pyruvate <=> ADP + Phosphoenolpyruvate (R00200, EC 2.7.1.40). Catalysed by pyruvate kinase: pyk (OK021_03855).

Glycine cleavage system (module M00621, partly present):
Step 1: Glycine + Lipoylprotein => [Protein]-S8-aminomethyldihydrolipoyllysine + CO2. Reaction R03425.
Step 2: [Protein]-S8-aminomethyldihydrolipoyllysine + Tetrahydrofolate <=> Dihydrolipoylprotein + 5,10-Methylenetetrahydrofolate + Ammonia (R04125, EC 2.1.2.10). Catalysed by glycine cleavage system T protein (aminomethyltransferase): gcvT (OK021_17975).
Step 3: Dihydrolipoylprotein => Lipoylprotein. Dihydrolipoylprotein + NAD+ <=> Lipoylprotein + NADH + H+ (R03815, EC 1.8.1.4). Catalysed by dihydrolipoyl dehydrogenase: lpdA (OK021_19450), lpdA (OK021_21635).
Step 4: From the substrate of step 2: Glycine + Tetrahydrofolate => Ammonia + 5,10-Methylenetetrahydrofolate. Glycine + Tetrahydrofolate + NAD+ <=> 5,10-Methylenetetrahydrofolate + Ammonia + CO2 + NADH + H+ (R01221, EC 1.4.1.27). Catalysed by dihydrolipoyl dehydrogenase: lpdA; glycine cleavage system T protein (aminomethyltransferase): gcvT.

Serine biosynthesis, glycerate-3P => serine (module M00020, partly present):
Step 1: 3-Phospho-D-glycerate => 3-Phosphonooxypyruvate. Reaction R01513.
Step 2: 3-Phosphonooxypyruvate => O-Phospho-L-serine. O-Phospho-L-serine + 2-Oxoglutarate <=> 3-Phosphonooxypyruvate + L-Glutamate (R04173, EC 2.6.1.52). Catalysed by phosphoserine aminotransferase: serC (OK021_16145).
Step 3: O-Phospho-L-serine => L-Serine. O-Phospho-L-serine + H2O <=> L-Serine + Orthophosphate (R00582, EC 3.1.3.3). Catalysed by phosphoserine phosphatase: serB (OK021_24765).

Further reactions:
- Acetyl-CoA => Malonyl-CoA. ATP + Acetyl-CoA + HCO3- <=> ADP + Orthophosphate + Malonyl-CoA (R00742, EC 6.4.1.2). Catalysed by acetyl-CoA carboxylase, biotin carboxylase subunit: accC (OK021_00695); acetyl-CoA carboxylase carboxyl transferase subunit beta: accD (OK021_13180).
- (R)-Methylmalonyl-CoA <=> Succinyl-CoA (R00833, EC 5.4.99.2). Catalysed by methylmalonyl-CoA mutase: scpA (OK021_20435).
- Phosphoenolpyruvate => Oxaloacetate. Orthophosphate + Oxaloacetate <=> H2O + Phosphoenolpyruvate + CO2 (R00345, EC 4.1.1.31). Catalysed by phosphoenolpyruvate carboxylase: ppc (OK021_27430).
- Succinate <=> Succinyl-CoA. ATP + Succinate + CoA <=> ADP + Orthophosphate + Succinyl-CoA (R00405, EC 6.2.1.5). Catalysed by succinyl-CoA synthetase alpha subunit: sucD (OK021_04125); succinyl-CoA synthetase beta subunit: sucC (OK021_04120).
- D-Ribose 5-phosphate <=> D-Ribulose 5-phosphate (R01056, EC 5.3.1.6). Catalysed by ribose 5-phosphate isomerase A: rpiA (OK021_19405).
- Acetate => Acetyl-CoA. ATP + Acetate + CoA <=> AMP + Diphosphate + Acetyl-CoA (R00235, EC 6.2.1.1). Catalysed by acetyl-CoA synthetase: acs (OK021_25295).
- 10-Formyltetrahydrofolate => 5,10-Methenyltetrahydrofolate. 5,10-Methenyltetrahydrofolate + H2O <=> 10-Formyltetrahydrofolate + H+ (R01655, EC 3.5.4.9). Catalysed by methylenetetrahydrofolate dehydrogenase (NADP+) / methenyltetrahydrofolate cyclohydrolase: folD (OK021_19425).
- 5,10-Methenyltetrahydrofolate => 5,10-Methylenetetrahydrofolate. 5,10-Methylenetetrahydrofolate + NADP+ <=> 5,10-Methenyltetrahydrofolate + NADPH (R01220, EC 1.5.1.5). Catalysed by methylenetetrahydrofolate dehydrogenase (NADP+) / methenyltetrahydrofolate cyclohydrolase: folD.
- 6-Phospho-D-gluconate => 2-Dehydro-3-deoxy-6-phospho-D-gluconate. 6-Phospho-D-gluconate <=> 2-Dehydro-3-deoxy-6-phospho-D-gluconate + H2O (R02036, EC 4.2.1.12). Catalysed by phosphogluconate dehydratase: edd (OK021_20390).
- 2-Methylcitrate => 2-Methyl-trans-aconitate. 2-Methylcitrate <=> 2-Methyl-trans-aconitate + H2O (R11263, EC 4.2.1.117). Catalysed by 2-methylcitrate dehydratase (2-methyl-trans-aconitate forming): acnD (OK021_09945).
- 2-Methyl-trans-aconitate <=> (Z)-But-2-ene-1,2,3-tricarboxylate (R11264, EC 5.3.3.-). Catalysed by 2-methylaconitate isomerase: prpF (OK021_21255).
- (Z)-But-2-ene-1,2,3-tricarboxylate <=> (2S,3R)-3-Hydroxybutane-1,2,3-tricarboxylate. (2S,3R)-3-Hydroxybutane-1,2,3-tricarboxylate <=> (Z)-But-2-ene-1,2,3-tricarboxylate + H2O (R04425, EC 4.2.1.99). Catalysed by aconitate hydratase 2 / 2-methylisocitrate dehydratase: acnB.
- Isocitrate => Glyoxylate. Isocitrate <=> Succinate + Glyoxylate (R00479, EC 4.1.3.1). Catalysed by isocitrate/methylisocitrate lyase: aceA (OK021_16685).
- Pyruvate => Acetyl-CoA. Pyruvate + CoA + NAD+ <=> Acetyl-CoA + CO2 + NADH + H+ (R00209, EC 1.2.1.104). Catalysed by pyruvate dehydrogenase E1 component: aceE (OK021_19440); dihydrolipoyl dehydrogenase: lpdA; pyruvate dehydrogenase E2 component (dihydrolipoyllysine-residue acetyltransferase): aceF (OK021_19445).
- 2-Oxoglutarate => Succinyl-CoA. 2-Oxoglutarate + CoA + NAD+ <=> Succinyl-CoA + CO2 + NADH + H+ (R08549, EC 1.2.1.105). Catalysed by dihydrolipoyl dehydrogenase: lpdA; 2-oxoglutarate dehydrogenase E2 component (dihydrolipoamide succinyltransferase): odhB (OK021_21640).
- D-Gluconic acid => 6-Phospho-D-gluconate. ATP + D-Gluconic acid <=> ADP + 6-Phospho-D-gluconate (R01737, EC 2.7.1.12). Catalysed by gluconokinase: OK021_20410.
- Formamide => Formate + Ammonia. Formamide + H2O <=> Formate + Ammonia (R00524, EC 3.5.1.49). Catalysed by formamidase: OK021_06745.

Modules complete in this genome:
- Cysteine biosynthesis, serine => cysteine (M00021)
- Citrate cycle, first carbon oxidation, oxaloacetate => 2-oxoglutarate (M00010)
- Citrate cycle, second carbon oxidation, 2-oxoglutarate => oxaloacetate (M00011)
- Glyoxylate cycle (M00012)
- Pentose phosphate pathway, non-oxidative phase, fructose-6P => ribose-5P (M00007)
- Pyruvate oxidation, pyruvate => acetyl-CoA (M00307)
- Methylcitrate cycle (M00982)
